One subsystem of B_fragilis_NCTC9343 (cumbof/muODE), a genome-scale metabolic model of an organism or community that the file does not name: 4 reactions and 5 genes.

- H2O + 2 ATP + H2CO3 + L-Glutamine -> 2 H+ + 2 ADP + Phosphate + Carbamoylphosphate + L-Glutamate in the cytosol. hydrogen-carbonate:L-glutamine amido-ligase (ADP-forming, carbamate-phosphorylating) (EC 6.3.5.5), encoded by (NC_003228_3_2590 or NC_003228_3_3742) and NC_003228_3_2591.
- ATP + L-Aspartate + Citrulline -> 2 H+ + AMP + PPi + L-Argininosuccinate in the cytosol. L-Citrulline:L-aspartate ligase (AMP-forming) (EC 6.3.4.5), encoded by NC_003228_3_458.
- L-Argininosuccinate <-> Fumarate + L-Arginine in the cytosol. 2-(Nomega-L-arginino)succinate arginine-lyase (fumarate-forming) (EC 4.3.2.1), encoded by NC_003228_3_435.
- 2 ATP + H2CO3 + NH3 -> 2 H+ + 2 ADP + Phosphate + Carbamoylphosphate in the cytosol. rxn07456 (EC 6.3.5.5), encoded by (NC_003228_3_2590 or NC_003228_3_3742) and NC_003228_3_2591.

Genes: NC_003228_3_2590, NC_003228_3_3742, NC_003228_3_2591, NC_003228_3_435, NC_003228_3_458

Subsystem: L-arginine biosynthesis IV (archaebacteria)